A KEGG organism pathway
Organism: Caldisericum exile (Prokaryotes > Bacteria > Caldisericota > Caldisericum) (part 2 of 3)
Genes are placed on KEGG's reference pathway by orthology. The organism may not use every step.

[Reaction sequence 29]
(4) UDP-alpha-D-galactose <=> UDP-glucose. UDP-glucose <=> UDP-alpha-D-galactose (R00291, EC 5.1.3.2). Catalysed by UDP-glucose 4-epimerase: galE (CSE_15250).

[Reaction sequence 30 (genes listed for only part of it)]
(1) Palmitoyl-CoA + L-Serine <=> 3-Dehydrosphinganine. Palmitoyl-CoA + L-Serine <=> 3-Dehydrosphinganine + CoA + CO2 (R01281, EC 2.3.1.50). Catalysed by serine palmitoyltransferase: CSE_03550.
(2) 3-Dehydrosphinganine <=> Sphinganine. Sphinganine + NADP+ <=> 3-Dehydrosphinganine + NADPH + H+ (R02978, EC 1.1.1.102). Catalysed by 3-dehydrosphinganine reductase: CSE_14360.
(3) Sphinganine <=> Dihydroceramide. Reaction R06517. No gene is listed for this step.
(4) Dihydroceramide <=> N-Acylsphingosine. Reaction R06519. No gene is listed for this step.

[Further reactions]
Acetoacetyl-[acp] <=> (3R)-3-Hydroxybutanoyl-[acyl-carrier protein]. (3R)-3-Hydroxybutanoyl-[acyl-carrier protein] + NADP+ <=> Acetoacetyl-[acp] + NADPH + H+ (R04533, EC 1.1.1.100). Catalysed by 3-oxoacyl-[acyl-carrier protein] reductase: fabG, CSE_02170, CSE_12920.
(3R)-3-Hydroxybutanoyl-[acyl-carrier protein] <=> But-2-enoyl-[acyl-carrier protein]. (3R)-3-Hydroxybutanoyl-[acyl-carrier protein] <=> But-2-enoyl-[acyl-carrier protein] + H2O (R04428, EC 4.2.1.59). Catalysed by 3-hydroxyacyl-[acyl-carrier-protein] dehydratase: fabZ.
Butyryl-[acp] + Malonyl-[acyl-carrier protein] <=> 3-Oxohexanoyl-[acp]. Butyryl-[acp] + Malonyl-[acyl-carrier protein] <=> 3-Oxohexanoyl-[acp] + CO2 + Acyl-carrier protein (R04952, EC 2.3.1.179). Catalysed by 3-oxoacyl-[acyl-carrier-protein] synthase II: fabF.
3-Oxohexanoyl-[acp] <=> (3R)-3-Hydroxyhexanoyl-[acyl-carrier protein]. (3R)-3-Hydroxyhexanoyl-[acyl-carrier protein] + NADP+ <=> 3-Oxohexanoyl-[acp] + NADPH + H+ (R04953, EC 1.1.1.100). Catalysed by 3-oxoacyl-[acyl-carrier protein] reductase: fabG, CSE_02170, CSE_12920.
(3R)-3-Hydroxyhexanoyl-[acyl-carrier protein] <=> trans-Hex-2-enoyl-[acp]. (3R)-3-Hydroxyhexanoyl-[acyl-carrier protein] <=> trans-Hex-2-enoyl-[acp] + H2O (R04954, EC 4.2.1.59). Catalysed by 3-hydroxyacyl-[acyl-carrier-protein] dehydratase: fabZ.
Hexanoyl-[acp] + Malonyl-[acyl-carrier protein] <=> 3-Oxooctanoyl-[acp]. Hexanoyl-[acp] + Malonyl-[acyl-carrier protein] <=> 3-Oxooctanoyl-[acp] + CO2 + Acyl-carrier protein (R04957, EC 2.3.1.179). Catalysed by 3-oxoacyl-[acyl-carrier-protein] synthase II: fabF.
3-Oxooctanoyl-[acp] <=> (3R)-3-Hydroxyoctanoyl-[acyl-carrier protein]. (3R)-3-Hydroxyoctanoyl-[acyl-carrier protein] + NADP+ <=> 3-Oxooctanoyl-[acp] + NADPH + H+ (R04536, EC 1.1.1.100). Catalysed by 3-oxoacyl-[acyl-carrier protein] reductase: fabG, CSE_02170, CSE_12920.
(3R)-3-Hydroxyoctanoyl-[acyl-carrier protein] <=> trans-Oct-2-enoyl-[acp]. (3R)-3-Hydroxyoctanoyl-[acyl-carrier protein] <=> trans-Oct-2-enoyl-[acp] + H2O (R04537, EC 4.2.1.59). Catalysed by 3-hydroxyacyl-[acyl-carrier-protein] dehydratase: fabZ.
Octanoyl-[acp] + Malonyl-[acyl-carrier protein] <=> 3-Oxodecanoyl-[acp]. Octanoyl-[acp] + Malonyl-[acyl-carrier protein] <=> 3-Oxodecanoyl-[acp] + CO2 + Acyl-carrier protein (R04960, EC 2.3.1.179). Catalysed by 3-oxoacyl-[acyl-carrier-protein] synthase II: fabF.
3-Oxodecanoyl-[acp] <=> (3R)-3-Hydroxydecanoyl-[acyl-carrier protein]. (3R)-3-Hydroxydecanoyl-[acyl-carrier protein] + NADP+ <=> 3-Oxodecanoyl-[acp] + NADPH (R04534, EC 1.1.1.100). Catalysed by 3-oxoacyl-[acyl-carrier protein] reductase: fabG, CSE_02170, CSE_12920.
(3R)-3-Hydroxydecanoyl-[acyl-carrier protein] <=> trans-Dec-2-enoyl-[acp]. (3R)-3-Hydroxydecanoyl-[acyl-carrier protein] <=> trans-Dec-2-enoyl-[acp] + H2O (R04535, EC 4.2.1.59). Catalysed by 3-hydroxyacyl-[acyl-carrier-protein] dehydratase: fabZ.
Decanoyl-[acp] + Malonyl-[acyl-carrier protein] <=> 3-Oxododecanoyl-[acp]. Decanoyl-[acp] + Malonyl-[acyl-carrier protein] <=> 3-Oxododecanoyl-[acp] + CO2 + Acyl-carrier protein (R04963, EC 2.3.1.179). Catalysed by 3-oxoacyl-[acyl-carrier-protein] synthase II: fabF.
3-Oxododecanoyl-[acp] <=> (3R)-3-Hydroxydodecanoyl-[acyl-carrier protein]. (3R)-3-Hydroxydodecanoyl-[acyl-carrier protein] + NADP+ <=> 3-Oxododecanoyl-[acp] + NADPH + H+ (R04964, EC 1.1.1.100). Catalysed by 3-oxoacyl-[acyl-carrier protein] reductase: fabG, CSE_02170, CSE_12920.
(3R)-3-Hydroxydodecanoyl-[acyl-carrier protein] <=> trans-Dodec-2-enoyl-[acp]. (3R)-3-Hydroxydodecanoyl-[acyl-carrier protein] <=> trans-Dodec-2-enoyl-[acp] + H2O (R04965, EC 4.2.1.59). Catalysed by 3-hydroxyacyl-[acyl-carrier-protein] dehydratase: fabZ.
Dodecanoyl-[acyl-carrier protein] + Malonyl-[acyl-carrier protein] <=> 3-Oxotetradecanoyl-[acp]. Dodecanoyl-[acyl-carrier protein] + Malonyl-[acyl-carrier protein] <=> 3-Oxotetradecanoyl-[acp] + CO2 + Acyl-carrier protein (R04726, EC 2.3.1.179). Catalysed by 3-oxoacyl-[acyl-carrier-protein] synthase II: fabF.
3-Oxotetradecanoyl-[acp] <=> (3R)-3-Hydroxytetradecanoyl-[acyl-carrier protein]. (3R)-3-Hydroxytetradecanoyl-[acyl-carrier protein] + NADP+ <=> 3-Oxotetradecanoyl-[acp] + NADPH + H+ (R04566, EC 1.1.1.100). Catalysed by 3-oxoacyl-[acyl-carrier protein] reductase: fabG, CSE_02170, CSE_12920.
(3R)-3-Hydroxytetradecanoyl-[acyl-carrier protein] <=> trans-Tetradec-2-enoyl-[acp]. (3R)-3-Hydroxytetradecanoyl-[acyl-carrier protein] <=> trans-Tetradec-2-enoyl-[acp] + H2O (R04568, EC 4.2.1.59). Catalysed by 3-hydroxyacyl-[acyl-carrier-protein] dehydratase: fabZ.
Tetradecanoyl-[acp] + Malonyl-[acyl-carrier protein] <=> 3-Oxohexadecanoyl-[acp]. Tetradecanoyl-[acp] + Malonyl-[acyl-carrier protein] <=> 3-Oxohexadecanoyl-[acp] + CO2 + Acyl-carrier protein (R04968, EC 2.3.1.179). Catalysed by 3-oxoacyl-[acyl-carrier-protein] synthase II: fabF.
3-Oxohexadecanoyl-[acp] <=> (3R)-3-Hydroxypalmitoyl-[acyl-carrier protein]. (3R)-3-Hydroxypalmitoyl-[acyl-carrier protein] + NADP+ <=> 3-Oxohexadecanoyl-[acp] + NADPH + H+ (R04543, EC 1.1.1.100). Catalysed by 3-oxoacyl-[acyl-carrier protein] reductase: fabG, CSE_02170, CSE_12920.
(3R)-3-Hydroxypalmitoyl-[acyl-carrier protein] <=> trans-Hexadec-2-enoyl-[acp]. (3R)-3-Hydroxypalmitoyl-[acyl-carrier protein] <=> trans-Hexadec-2-enoyl-[acp] + H2O (R04544, EC 4.2.1.59). Catalysed by 3-hydroxyacyl-[acyl-carrier-protein] dehydratase: fabZ.
Hexanoyl-CoA <=> trans-Hex-2-enoyl-CoA. Hexanoyl-CoA + FAD <=> trans-Hex-2-enoyl-CoA + FADH2 (R04751, EC 1.3.8.1). Catalysed by butyryl-CoA dehydrogenase: CSE_15010.
Butanoyl-CoA <=> Crotonoyl-CoA. Butanoyl-CoA + FAD <=> FADH2 + Crotonoyl-CoA (R01175, EC 1.3.8.1). Catalysed by butyryl-CoA dehydrogenase: CSE_15010.
Pyruvate <=> Phosphoenolpyruvate. ATP + Pyruvate + Orthophosphate <=> AMP + Phosphoenolpyruvate + Diphosphate (R00206, EC 2.7.9.1). Catalysed by pyruvate, orthophosphate dikinase: ppdK (CSE_08340).
Succinate <=> Succinyl-CoA. ATP + Succinate + CoA <=> ADP + Orthophosphate + Succinyl-CoA (R00405, EC 6.2.1.5). Catalysed by succinyl-CoA synthetase alpha subunit: sucD (CSE_10190); succinyl-CoA synthetase beta subunit: sucC (CSE_10200).
Succinyl-CoA <=> 2-Oxoglutarate. 2 Reduced ferredoxin + Succinyl-CoA + CO2 + 2 H+ <=> 2 Oxidized ferredoxin + 2-Oxoglutarate + CoA (R01197, EC 1.2.7.11, 1.2.7.3). Catalysed by 2-oxoglutarate/2-oxoacid ferredoxin oxidoreductase subunit alpha: korA; 2-oxoglutarate/2-oxoacid ferredoxin oxidoreductase subunit beta: korB; 2-oxoglutarate ferredoxin oxidoreductase subunit delta: korD (CSE_02120), korD (CSE_10180); 2-oxoglutarate ferredoxin oxidoreductase subunit gamma: korC (CSE_02150), korC (CSE_10150).
2-Oxoglutarate <=> L-Glutamate. L-Glutamate + NADP+ + H2O <=> 2-Oxoglutarate + Ammonia + NADPH + H+ (R00248, EC 1.4.1.13, 1.4.1.4). Catalysed by glutamate dehydrogenase (NADP+): CSE_14630; glutamate synthase (NADPH) small chain: CSE_04160, sudA (CSE_09580).
D-Erythrose 4-phosphate + Glycerone phosphate <=> Sedoheptulose 1,7-bisphosphate. Sedoheptulose 1,7-bisphosphate <=> Glycerone phosphate + D-Erythrose 4-phosphate (R01829, EC 4.1.2.13). Catalysed by fructose-bisphosphate aldolase, class II: fba.
GTP <=> Formamidopyrimidine nucleoside triphosphate. GTP + H2O <=> Formamidopyrimidine nucleoside triphosphate (R00428, EC 3.5.4.16). Catalysed by GTP cyclohydrolase IB: folE2 (CSE_08160).
Formamidopyrimidine nucleoside triphosphate <=> 2,5-Diaminopyrimidine nucleoside triphosphate. Formamidopyrimidine nucleoside triphosphate + H2O <=> 2,5-Diaminopyrimidine nucleoside triphosphate + Formate (R05046, EC 3.5.4.16). Catalysed by GTP cyclohydrolase IB: folE2.
2,5-Diaminopyrimidine nucleoside triphosphate <=> 2,5-Diamino-6-(5'-triphosphoryl-3',4'-trihydroxy-2'-oxopentyl)-amino-4-oxopyrimidine (R05048, EC 3.5.4.16). Catalysed by GTP cyclohydrolase IB: folE2.
2,5-Diamino-6-(5'-triphosphoryl-3',4'-trihydroxy-2'-oxopentyl)-amino-4-oxopyrimidine <=> 7,8-Dihydroneopterin 3'-triphosphate. 7,8-Dihydroneopterin 3'-triphosphate + H2O <=> 2,5-Diamino-6-(5'-triphosphoryl-3',4'-trihydroxy-2'-oxopentyl)-amino-4-oxopyrimidine (R04639, EC 3.5.4.16). Catalysed by GTP cyclohydrolase IB: folE2.
6-(Hydroxymethyl)-7,8-dihydropterin <=> 6-Hydroxymethyl-7,8-dihydropterin diphosphate. ATP + 6-(Hydroxymethyl)-7,8-dihydropterin <=> AMP + 6-Hydroxymethyl-7,8-dihydropterin diphosphate (R03503, EC 2.7.6.3). Catalysed by 2-amino-4-hydroxy-6-hydroxymethyldihydropteridine diphosphokinase: folK (CSE_04210).
6-(Hydroxymethyl)-7,8-dihydropterin <=> Dihydropteroate. 6-(Hydroxymethyl)-7,8-dihydropterin + 4-Aminobenzoate <=> Dihydropteroate + H2O (R03066, EC 2.5.1.15). Catalysed by dihydropteroate synthase: folP (CSE_04190).
6-Hydroxymethyl-7,8-dihydropterin diphosphate <=> Dihydropteroate. 6-Hydroxymethyl-7,8-dihydropterin diphosphate + 4-Aminobenzoate <=> Diphosphate + Dihydropteroate (R03067, EC 2.5.1.15). Catalysed by dihydropteroate synthase: folP.
Dihydropteroate <=> Dihydrofolate. ATP + Dihydropteroate + L-Glutamate <=> ADP + Orthophosphate + Dihydrofolate (R02237, EC 6.3.2.12, 6.3.2.17). Catalysed by dihydrofolate synthase / folylpolyglutamate synthase: folC (CSE_12110).
5'-Methylthioadenosine <=> S-Methyl-5-thio-D-ribose 1-phosphate. 5'-Methylthioadenosine + Orthophosphate <=> Adenine + S-Methyl-5-thio-D-ribose 1-phosphate (R01402, EC 2.4.2.28). Catalysed by 5'-methylthioadenosine phosphorylase: mtaP (CSE_06880).
S-Methyl-5-thio-D-ribose 1-phosphate <=> S-Methyl-5-thio-D-ribulose 1-phosphate (R04420, EC 5.3.1.23). Catalysed by methylthioribose-1-phosphate isomerase: mtnA (CSE_09810).
3-Methyl-2-oxobutanoic acid <=> L-Valine. L-Valine + 2-Oxoglutarate <=> 3-Methyl-2-oxobutanoic acid + L-Glutamate (R01214, EC 2.6.1.42). Catalysed by branched-chain amino acid aminotransferase: ilvE (CSE_00070).
(S)-3-Methyl-2-oxopentanoic acid <=> L-Isoleucine. L-Isoleucine + 2-Oxoglutarate <=> (S)-3-Methyl-2-oxopentanoic acid + L-Glutamate (R02199, EC 2.6.1.42). Catalysed by branched-chain amino acid aminotransferase: ilvE.
5-Aminopentanoate <=> 5-Oxopentanoate. 5-Aminopentanoate + 2-Oxoglutarate <=> 5-Oxopentanoate + L-Glutamate (R02274, EC 2.6.1.48). Catalysed by 4-aminobutyrate aminotransferase / (S)-3-amino-2-methylpropionate transaminase / 5-aminovalerate transaminase: gabT (CSE_05910).
L-2-Aminoadipate <=> 2-Oxoadipate. L-2-Aminoadipate + 2-Oxoglutarate <=> 2-Oxoadipate + L-Glutamate (R01939, EC 2.6.1.39). Catalysed by 2-aminoadipate transaminase: CSE_07050.
L-Histidinol phosphate <=> L-Histidinol. L-Histidinol phosphate + H2O <=> L-Histidinol + Orthophosphate (R03013, EC 3.1.3.15). Catalysed by histidinol-phosphatase (PHP family): CSE_03760.
alpha-D-Glucose 6-phosphate <=> beta-D-Glucose 6-phosphate (R02739, EC 5.3.1.9). Catalysed by glucose-6-phosphate isomerase: pgi.
L-Glutamate <=> L-Glutamyl-tRNA(Glu). tRNA(Glu) + L-Glutamate + ATP <=> L-Glutamyl-tRNA(Glu) + Diphosphate + AMP (R05578, EC 6.1.1.24). Catalysed by nondiscriminating glutamyl-tRNA synthetase: gltX (CSE_11060), gltX (CSE_12340).
2-Phosphoglycolate <=> Glycolate. 2-Phosphoglycolate + H2O <=> Glycolate + Orthophosphate (R01334, EC 3.1.3.18). Catalysed by phosphoglycolate phosphatase: CSE_08790.
Glyoxylate + L-Glutamate <=> 2-Oxoglutarate + Glycine. Glycine + 2-Oxoglutarate <=> Glyoxylate + L-Glutamate (R00372, EC 2.6.1.44, 2.6.1.-). Catalysed by alanine-glyoxylate transaminase / serine-glyoxylate transaminase / serine-pyruvate transaminase: CSE_12940; 2-aminoadipate transaminase: CSE_07050.
Glyoxylate <=> Glycine. L-Alanine + Glyoxylate <=> Pyruvate + Glycine (R00369, EC 2.6.1.44, 2.6.1.-). Catalysed by alanine-glyoxylate transaminase / serine-glyoxylate transaminase / serine-pyruvate transaminase: CSE_12940; 2-aminoadipate transaminase: CSE_07050.
Uridine <=> alpha-D-Ribose 1-phosphate. Uridine + Orthophosphate <=> Uracil + alpha-D-Ribose 1-phosphate (R01876, EC 2.4.2.2, 2.4.2.3). Catalysed by pyrimidine-nucleoside phosphorylase: pdp (CSE_09890); uridine phosphorylase: udp (CSE_08290).
D-Ribulose 1-phosphate <=> Glycerone phosphate. D-Ribulose 1-phosphate <=> Glycerone phosphate + Glycolaldehyde (R12696, EC 4.1.2.17). Catalysed by L-fuculose-phosphate aldolase: fucA (CSE_12500).
Riboflavin <=> FMN. ATP + Riboflavin <=> ADP + FMN (R00549, EC 2.7.1.26). Catalysed by riboflavin kinase / FMN adenylyltransferase: ribF (CSE_04610).
FMN <=> FAD. ATP + FMN <=> Diphosphate + FAD (R00161, EC 2.7.7.2). Catalysed by riboflavin kinase / FMN adenylyltransferase: ribF.
D-Xylulose <=> D-Xylulose 5-phosphate. ATP + D-Xylulose <=> ADP + D-Xylulose 5-phosphate (R01639, EC 2.7.1.17). Catalysed by xylulokinase: CSE_13780.
Nicotinate D-ribonucleotide <=> Deamino-NAD+. ATP + Nicotinate D-ribonucleotide <=> Diphosphate + Deamino-NAD+ (R03005, EC 2.7.7.18). Catalysed by nicotinate-nucleotide adenylyltransferase: nadD (CSE_13620).
Deamino-NAD+ <=> NAD+. ATP + Deamino-NAD+ + Ammonia <=> AMP + Diphosphate + NAD+ (R00189, EC 6.3.1.5). Catalysed by NAD+ synthase: nadE (CSE_00280), nadE (CSE_09280).
L-Leucine <=> 4-Methyl-2-oxopentanoate. L-Leucine + 2-Oxoglutarate <=> 4-Methyl-2-oxopentanoate + L-Glutamate (R01090, EC 2.6.1.42). Catalysed by branched-chain amino acid aminotransferase: ilvE.
Anthraniloyl-CoA <=> 2-Methylquinolin-4-ol. Anthraniloyl-CoA + 2 Malonyl-CoA <=> 2-Methylquinolin-4-ol + 3 CO2 + 3 CoA (R12049, EC 2.3.1.-). Catalysed by acyl carrier protein: acpP (CSE_01830), acpP (CSE_07960).
7,8-Dihydroneopterin 3'-triphosphate <=> 6-Carboxy-5,6,7,8-tetrahydropterin. 7,8-Dihydroneopterin 3'-triphosphate + H2O <=> 6-Carboxy-5,6,7,8-tetrahydropterin + Acetaldehyde + Triphosphate (R09959, EC 4.1.2.50). Catalysed by 6-pyruvoyltetrahydropterin/6-carboxytetrahydropterin synthase: CSE_08150.
Acetate <=> Acetyl phosphate. ATP + Acetate <=> ADP + Acetyl phosphate (R00315, EC 2.7.2.1). Catalysed by acetate kinase: ackA (CSE_03950).
IMP <=> Inosine. IMP + H2O <=> Inosine + Orthophosphate (R01126, EC 3.1.3.5). Catalysed by 5'/3'-nucleotidase: surE.
AMP <=> Adenosine. AMP + H2O <=> Adenosine + Orthophosphate (R00183, EC 3.1.3.5). Catalysed by 5'/3'-nucleotidase: surE.
Inosine <=> Hypoxanthine. Inosine + Orthophosphate <=> Hypoxanthine + alpha-D-Ribose 1-phosphate (R01863, EC 2.4.2.1). Catalysed by purine-nucleoside phosphorylase: punA.
Hypoxanthine <=> Xanthine. Hypoxanthine + NAD+ + H2O <=> Xanthine + NADH + H+ (R01768, EC 1.17.1.4). Catalysed by xanthine dehydrogenase FAD-binding subunit: CSE_07180.
Thiamine <=> Thiamin diphosphate. ATP + Thiamine <=> AMP + Thiamin diphosphate (R00619, EC 2.7.6.2). Catalysed by thiamine pyrophosphokinase: thiN (CSE_04970).
Uracil <=> 5,6-Dihydrouracil. 5,6-Dihydrouracil + NAD+ <=> Uracil + NADH + H+ (R00977, EC 1.3.1.1). Catalysed by dihydropyrimidine dehydrogenase (NAD+) subunit PreT: CSE_02220; dihydropyrimidine dehydrogenase (NAD+) subunit PreA: CSE_02230.
Thymine <=> (R)-5,6-Dihydrothymine. (R)-5,6-Dihydrothymine + NAD+ <=> Thymine + NADH + H+ (R11026, EC 1.3.1.1). Catalysed by dihydropyrimidine dehydrogenase (NAD+) subunit PreT: CSE_02220; dihydropyrimidine dehydrogenase (NAD+) subunit PreA: CSE_02230.
Pimeloyl-[acyl-carrier protein] <=> 8-Amino-7-oxononanoate. Pimeloyl-[acyl-carrier protein] + L-Alanine <=> 8-Amino-7-oxononanoate + Acyl-carrier protein + CO2 (R10124, EC 2.3.1.47). Catalysed by 8-amino-7-oxononanoate synthase: CSE_03550.
Pimeloyl-CoA <=> 8-Amino-7-oxononanoate. Pimeloyl-CoA + L-Alanine <=> 8-Amino-7-oxononanoate + CoA + CO2 (R03210, EC 2.3.1.47). Catalysed by 8-amino-7-oxononanoate synthase: CSE_03550.
(S)-Allantoin <=> Allantoate. (S)-Allantoin + H2O <=> Allantoate (R02425, EC 3.5.2.5). Catalysed by allantoinase: CSE_09020.
7,8-Dihydroneopterin 3'-triphosphate <=> 6-Pyruvoyltetrahydropterin. 7,8-Dihydroneopterin 3'-triphosphate <=> 6-Pyruvoyltetrahydropterin + Triphosphate (R04286, EC 4.2.3.12). Catalysed by 6-pyruvoyltetrahydropterin/6-carboxytetrahydropterin synthase: CSE_08150.
Ammonia <=> L-Glutamine. ATP + L-Glutamate + Ammonia <=> ADP + Orthophosphate + L-Glutamine (R00253, EC 6.3.1.2). Catalysed by glutamine synthetase: glnA (CSE_06340).
D-Glyceraldehyde <=> D-Glycerate. D-Glyceraldehyde + H2O + Oxidized ferredoxin <=> D-Glycerate + H+ + Reduced ferredoxin (R08571, EC 1.2.7.5). Catalysed by aldehyde:ferredoxin oxidoreductase: aor (CSE_00260), aor (CSE_09310).
Propanoyl-CoA <=> Propenoyl-CoA. Electron-transferring flavoprotein + Propanoyl-CoA <=> Reduced electron-transferring flavoprotein + Propenoyl-CoA (R04432, EC 1.3.8.1). Catalysed by butyryl-CoA dehydrogenase: CSE_15010.
O-Phospho-L-homoserine <=> L-Threonine. O-Phospho-L-homoserine + H2O <=> L-Threonine + Orthophosphate (R01466, EC 4.2.3.1). Catalysed by threonine synthase: thrC (CSE_05360), thrC (CSE_08970).
Ascorbate <=> L-Ascorbate 6-phosphate. Protein N(pi)-phospho-L-histidine + Ascorbate <=> Protein histidine + L-Ascorbate 6-phosphate (R07671, EC 2.7.1.194). Catalysed by ascorbate PTS system EIIA or EIIAB component: CSE_14530; ascorbate PTS system EIIB component: CSE_14520; ascorbate PTS system EIIC component: CSE_14510.
L-Serine <=> Pyruvate. L-Serine <=> Pyruvate + Ammonia (R00220, EC 4.3.1.17). Catalysed by L-serine dehydratase: sdhB (CSE_05070), sdhA (CSE_05080).
Decaprenol phosphate + UDP-N-acetyl-D-glucosamine <=> GlcNAc-pyrophosphoryldecaprenol. UDP-N-acetyl-D-glucosamine + Decaprenol phosphate <=> UMP + GlcNAc-pyrophosphoryldecaprenol (R12075, EC 2.7.8.35). Catalysed by UDP-GlcNAc:undecaprenyl-phosphate/decaprenyl-phosphate GlcNAc-1-phosphate transferase: CSE_07510.
1D-myo-Inositol 3-phosphate <=> myo-Inositol. 1D-myo-Inositol 3-phosphate + H2O <=> myo-Inositol + Orthophosphate (R01187, EC 3.1.3.25). Catalysed by myo-inositol-1(or 4)-monophosphatase: suhB (CSE_04230), suhB (CSE_13740).
(S)-1-Pyrroline-5-carboxylate <=> L-Proline. L-Proline + NADP+ <=> (S)-1-Pyrroline-5-carboxylate + NADPH + H+ (R01251, EC 1.5.1.2). Catalysed by pyrroline-5-carboxylate reductase: proC (CSE_13350).
1-Acyl-sn-glycerol 3-phosphate <=> Phosphatidate. Phosphatidate + CoA <=> 1-Acyl-sn-glycerol 3-phosphate + Acyl-CoA (R02241, EC 2.3.1.51). Catalysed by 1-acyl-sn-glycerol-3-phosphate acyltransferase: plsC (CSE_04390).
Octanoyl-[acp] <=> [Glycine cleavage system H]-N6-octanoyl-L-lysine. Octanoyl-[acp] + Glycine cleavage system H <=> [Glycine cleavage system H]-N6-octanoyl-L-lysine + Acyl-carrier protein (R12428, EC 2.3.1.181). Catalysed by lipoyl(octanoyl) transferase: CSE_07690.
(S)-1-Pyrroline-5-carboxylate <=> L-Proline. L-Proline + NAD+ <=> (S)-1-Pyrroline-5-carboxylate + NADH + H+ (R01248, EC 1.5.1.2). Catalysed by pyrroline-5-carboxylate reductase: proC.
1,6-Anhydro-N-acetyl-beta-muramate <=> N-Acetylmuramic acid 6-phosphate. ATP + 1,6-Anhydro-N-acetyl-beta-muramate + H2O <=> ADP + N-Acetylmuramic acid 6-phosphate (R12755, EC 2.7.1.170). Catalysed by anhydro-N-acetylmuramic acid kinase: anmK (CSE_03030).
4-Aminobutanoate <=> Succinate semialdehyde. 4-Aminobutanoate + 2-Oxoglutarate <=> Succinate semialdehyde + L-Glutamate (R01648, EC 2.6.1.19). Catalysed by 4-aminobutyrate aminotransferase / (S)-3-amino-2-methylpropionate transaminase / 5-aminovalerate transaminase: gabT.
Starch <=> D-Glucose 1-phosphate. Starch + Orthophosphate <=> Amylose + D-Glucose 1-phosphate (R02111, EC 2.4.1.1). Catalysed by 4-alpha-glucanotransferase: malQ (CSE_09410).
UDP-N-acetyl-alpha-D-glucosamine <=> UDP-N-acetyl-D-mannosamine (R00420, EC 5.1.3.14). Catalysed by UDP-N-acetylglucosamine 2-epimerase (non-hydrolysing): wecB (CSE_07500).
Ubiquinone + NADH + H+ => Ubiquinol + NAD+. Ubiquinone + NADH + H+ + 4 H+ <=> Ubiquinol + NAD+ + 4 H+ (R11945, EC 7.1.1.2). Catalysed by NADH-quinone oxidoreductase subunit B: CSE_04130; NADH-quinone oxidoreductase subunit C: CSE_04140; NADH-quinone oxidoreductase subunit D: CSE_04150; NADH-quinone oxidoreductase subunit E: CSE_11950, CSE_11990.
D-Ribose 5-phosphate <=> 5-Phospho-alpha-D-ribose 1-diphosphate. ATP + D-Ribose 5-phosphate <=> AMP + 5-Phospho-alpha-D-ribose 1-diphosphate (R01049, EC 2.7.6.1). Catalysed by ribose-phosphate pyrophosphokinase: prs (CSE_04820).
ADP + Orthophosphate <=> ATP + H2O. ATP + H2O <=> ADP + Orthophosphate (R00086, EC 3.6.1.15). Catalysed by nucleoside-triphosphatase: CSE_00330, CSE_01530.
D-Ribose 5-phosphate + D-Glyceraldehyde 3-phosphate + L-Glutamine <=> Pyridoxal phosphate. D-Ribose 5-phosphate + D-Glyceraldehyde 3-phosphate + L-Glutamine <=> Pyridoxal phosphate + L-Glutamate + 3 H2O + Orthophosphate (R10089, EC 4.3.3.6). Catalysed by pyridoxal 5'-phosphate synthase pdxS subunit: pdxS (CSE_10820); pyridoxal 5'-phosphate synthase pdxT subunit: pdxT (CSE_10830).
2-Oxoadipate <=> Glutaryl-CoA. 2-Oxoadipate + CoA + NAD+ <=> Glutaryl-CoA + CO2 + NADH + H+ (R01933, EC 1.2.1.-). Catalysed by dihydrolipoyl dehydrogenase: lpd.
4,4'-Diaponeurosporenic acid <=> Glucosyl-4,4'-diaponeurosporenoate (R07655, EC 2.4.1.-). Catalysed by 4,4'-diaponeurosporenoate glycosyltransferase: CSE_14280.
Malonyl-[acyl-carrier protein] + Hexadecanoyl-[acp] <=> 3-Oxostearoyl-[acp]. Hexadecanoyl-[acp] + Malonyl-[acyl-carrier protein] <=> 3-Oxostearoyl-[acp] + Acyl-carrier protein + CO2 (R07762, EC 2.3.1.179). Catalysed by 3-oxoacyl-[acyl-carrier-protein] synthase II: fabF.
3-Oxostearoyl-[acp] <=> (3R)-3-Hydroxyoctadecanoyl-[acyl-carrier protein]. 3-Oxostearoyl-[acp] + NADPH + H+ <=> (3R)-3-Hydroxyoctadecanoyl-[acyl-carrier protein] + NADP+ (R07763, EC 1.1.1.100). Catalysed by 3-oxoacyl-[acyl-carrier protein] reductase: fabG, CSE_02170, CSE_12920.
(3R)-3-Hydroxyoctadecanoyl-[acyl-carrier protein] <=> (2E)-Octadecenoyl-[acp]. (3R)-3-Hydroxyoctadecanoyl-[acyl-carrier protein] <=> (2E)-Octadecenoyl-[acp] + H2O (R07764, EC 2.3.1.-, 4.2.1.-). Catalysed by 3-hydroxyacyl-[acyl-carrier-protein] dehydratase: fabZ.
Octanoic acid <=> [Lipoyl-carrier protein E2]-N6-octanoyl-L-lysine. ATP + Octanoic acid + Lipoyl-carrier protein E2 <=> [Lipoyl-carrier protein E2]-N6-octanoyl-L-lysine + AMP + Diphosphate (R12429, EC 6.3.1.20). Catalysed by lipoate---protein ligase: CSE_01690.
Retinol <=> Retinal. Retinol + NAD+ <=> Retinal + NADH + H+ (R02124, EC 1.1.1.1). Catalysed by alcohol dehydrogenase, propanol-preferring: CSE_12190.
CoA <=> Acyl-carrier protein. CoA + Apo-[acyl-carrier protein] <=> Adenosine 3',5'-bisphosphate + Acyl-carrier protein (R01625, EC 2.7.8.7). Catalysed by holo-[acyl-carrier protein] synthase: acpS (CSE_05640).
3-Oxopropanoate <=> beta-Alanine. beta-Alanine + 2-Oxoglutarate <=> 3-Oxopropanoate + L-Glutamate (R00908, EC 2.6.1.19). Catalysed by 4-aminobutyrate aminotransferase / (S)-3-amino-2-methylpropionate transaminase / 5-aminovalerate transaminase: gabT.
L-Glutamate <=> D-Glutamate (R00260, EC 5.1.1.3). Catalysed by glutamate racemase: murI (CSE_12180).
2-Oxoglutarate <=> L-Glutamate. 2 L-Glutamate + NADP+ <=> L-Glutamine + 2-Oxoglutarate + NADPH + H+ (R00114, EC 1.4.1.13). Catalysed by glutamate synthase (NADPH) small chain: CSE_04160, sudA.
L-Serine + Glyoxylate <=> Glycine + Hydroxypyruvate. L-Serine + Pyruvate <=> Hydroxypyruvate + L-Alanine (R00585, EC 2.6.1.51). Catalysed by alanine-glyoxylate transaminase / serine-glyoxylate transaminase / serine-pyruvate transaminase: CSE_12940.
Glycine <=> L-2-Amino-3-oxobutanoic acid. Acetyl-CoA + Glycine <=> CoA + L-2-Amino-3-oxobutanoic acid (R00371, EC 2.3.1.29). Catalysed by glycine C-acetyltransferase: kbl (CSE_04800).
L-Threonine <=> L-2-Amino-3-oxobutanoic acid. L-Threonine + NAD+ <=> L-2-Amino-3-oxobutanoic acid + NADH + H+ (R01465, EC 1.1.1.103). Catalysed by threonine 3-dehydrogenase: tdh (CSE_04790).
Ammonia <=> Carbamoyl phosphate. ATP + Ammonia + HCO3- <=> ADP + Carbamoyl phosphate + H2O (R00150, EC 2.7.2.2). Catalysed by carbamate kinase: arcC (CSE_04700).
Carbamoyl phosphate + Oxamate <=> Oxalureate. Carbamoyl phosphate + Oxamate <=> Orthophosphate + Oxalureate (R02937, EC 2.1.3.5). Catalysed by oxamate carbamoyltransferase subunit AllF: CSE_07150.
Acetyl phosphate <=> Acetate. Acetyl phosphate + H2O <=> Acetate + Orthophosphate (R00317, EC 3.6.1.7). Catalysed by acylphosphatase: acyP (CSE_07860).
Pyruvate <=> L-Cysteine. L-Cysteine + H2O <=> Hydrogen sulfide + Pyruvate + Ammonia (R00782, EC 4.4.1.13). Catalysed by cysteine-S-conjugate beta-lyase: CSE_05400.
L-Cystine <=> Thiocysteine. L-Cystine + H2O <=> Pyruvate + Ammonia + Thiocysteine (R02408, EC 4.4.1.13). Catalysed by cysteine-S-conjugate beta-lyase: CSE_05400.
D-Alanine <=> D-Alanyl-D-alanine. ATP + 2 D-Alanine <=> ADP + Orthophosphate + D-Alanyl-D-alanine (R01150, EC 6.3.2.4). Catalysed by D-alanine-D-alanine ligase: ddl (CSE_11780).
L-Cysteine + [Enzyme]-cysteine <=> [Enzyme]-S-sulfanylcysteine. [Enzyme]-cysteine + L-Cysteine <=> [Enzyme]-S-sulfanylcysteine + L-Alanine (R07460, EC 2.8.1.7). Catalysed by cysteine desulfurase: iscS (CSE_08920).
Phosphoenolpyruvate <=> Pyruvate. Nucleoside triphosphate + Pyruvate <=> NDP + Phosphoenolpyruvate (R02320, EC 2.7.1.40). Catalysed by pyruvate kinase: pyk.
Oxaloacetate <=> Pyruvate. Oxaloacetate + 2 Sodium cation <=> Pyruvate + CO2 + 2 Sodium cation (R12212, EC 7.2.4.2). Catalysed by carboxybiotin decarboxylase: CSE_10380.
2-Oxoglutarate <=> Succinyl-CoA. 2-Oxoglutarate + CoA + NAD+ <=> Succinyl-CoA + CO2 + NADH + H+ (R08549, EC 1.2.1.105). Catalysed by dihydrolipoyl dehydrogenase: lpd.
5'-Methylthioadenosine <=> 5'-S-Methyl-5'-thioinosine. 5'-Methylthioadenosine + H2O <=> 5'-S-Methyl-5'-thioinosine + Ammonia (R09660, EC 3.5.4.31). Catalysed by 5-methylthioadenosine/S-adenosylhomocysteine deaminase: CSE_04960, CSE_14690.
2-Methylpropanoyl-CoA <=> 2-Methylprop-2-enoyl-CoA. 2-Methylpropanoyl-CoA + Acceptor <=> 2-Methylprop-2-enoyl-CoA + Reduced acceptor (R02661, EC 1.3.8.1). Catalysed by butyryl-CoA dehydrogenase: CSE_15010.
(S)-Methylmalonate semialdehyde <=> L-3-Aminoisobutanoate. L-3-Aminoisobutanoate + 2-Oxoglutarate <=> (S)-Methylmalonate semialdehyde + L-Glutamate (R04188, EC 2.6.1.22). Catalysed by 4-aminobutyrate aminotransferase / (S)-3-amino-2-methylpropionate transaminase / 5-aminovalerate transaminase: gabT.
Itaconate <=> Itaconyl-CoA. ATP + Itaconate + CoA <=> ADP + Orthophosphate + Itaconyl-CoA (R02404, EC 6.2.1.5). Catalysed by succinyl-CoA synthetase alpha subunit: sucD; succinyl-CoA synthetase beta subunit: sucC.
Glycerone phosphate <=> Methylglyoxal. Glycerone phosphate <=> Methylglyoxal + Orthophosphate (R01016, EC 4.2.3.3). Catalysed by methylglyoxal synthase: mgsA (CSE_15170).
D-Fructose 6-phosphate <=> D-Fructose 1,6-bisphosphate. Diphosphate + D-Fructose 6-phosphate <=> Orthophosphate + D-Fructose 1,6-bisphosphate (R00764, EC 2.7.1.90). Catalysed by ATP-dependent phosphofructokinase / diphosphate-dependent phosphofructokinase: CSE_07990, CSE_14840.
GTP <=> Guanosine 3'-diphosphate 5'-triphosphate. ATP + GTP <=> AMP + Guanosine 3'-diphosphate 5'-triphosphate (R00429, EC 2.7.6.5). Catalysed by GTP diphosphokinase / guanosine-3',5'-bis(diphosphate) 3'-diphosphatase: relA (CSE_03250).
Guanosine 3',5'-bis(diphosphate) <=> GDP. Guanosine 3',5'-bis(diphosphate) + H2O <=> GDP + Diphosphate (R00336, EC 3.1.7.2). Catalysed by GTP diphosphokinase / guanosine-3',5'-bis(diphosphate) 3'-diphosphatase: relA.
GDP <=> GTP. GTP + Pyruvate <=> GDP + Phosphoenolpyruvate (R00430, EC 2.7.1.40). Catalysed by pyruvate kinase: pyk.
Guanine <=> GMP. GMP + Diphosphate <=> Guanine + 5-Phospho-alpha-D-ribose 1-diphosphate (R01229, EC 2.4.2.8). Catalysed by hypoxanthine phosphoribosyltransferase: hpt (CSE_08640).
Xanthine <=> Xanthosine 5'-phosphate. Xanthosine 5'-phosphate + Diphosphate <=> Xanthine + 5-Phospho-alpha-D-ribose 1-diphosphate (R02142, EC 2.4.2.8). Catalysed by hypoxanthine phosphoribosyltransferase: hpt.
Xanthosine 5'-phosphate <=> Xanthosine. Xanthosine 5'-phosphate + H2O <=> Xanthosine + Orthophosphate (R02719, EC 3.1.3.5). Catalysed by 5'/3'-nucleotidase: surE.
Xanthosine <=> Xanthine. Xanthosine + Orthophosphate <=> Xanthine + alpha-D-Ribose 1-phosphate (R02297, EC 2.4.2.1). Catalysed by purine-nucleoside phosphorylase: punA.
dGTP <=> dGMP. dGTP + H2O <=> dGMP + Diphosphate (R01855, EC 3.6.1.-). Catalysed by XTP/dITP diphosphohydrolase: CSE_13240.
dGTP <=> Deoxyguanosine. dGTP + H2O <=> Deoxyguanosine + Triphosphate (R01856, EC 3.1.5.1). Catalysed by dGTPase: CSE_08330.
Deoxyguanosine <=> dGMP. dGMP + H2O <=> Deoxyguanosine + Orthophosphate (R01968, EC 3.1.3.5). Catalysed by 5'/3'-nucleotidase: surE.
Deoxyguanosine <=> Guanine. Deoxyguanosine + Orthophosphate <=> Guanine + 2-Deoxy-D-ribose 1-phosphate (R01969, EC 2.4.2.1). Catalysed by purine-nucleoside phosphorylase: punA.
GTP <=> dGTP. GTP + Formate <=> dGTP + CO2 + H2O (R11633, EC 1.1.98.6). Catalysed by ribonucleoside-triphosphate reductase (formate): nrdD (CSE_02020).
Tetrahydrofolate <=> Folinic acid. Folinic acid + L-Glutamate <=> Tetrahydrofolate + N-Formyl-L-glutamate (R03189, EC 2.1.2.5). Catalysed by glutamate formiminotransferase / 5-formyltetrahydrofolate cyclo-ligase: CSE_13370.
Folinic acid <=> 5,10-Methenyltetrahydrofolate. ATP + Folinic acid + H+ <=> ADP + Orthophosphate + 5,10-Methenyltetrahydrofolate (R02301, EC 6.3.3.2). Catalysed by glutamate formiminotransferase / 5-formyltetrahydrofolate cyclo-ligase: CSE_13370.
Tetrahydrofolate <=> 10-Formyltetrahydrofolate. L-Methionyl-tRNA + 10-Formyltetrahydrofolate <=> Tetrahydrofolate + N-Formylmethionyl-tRNA (R03940, EC 2.1.2.9). Catalysed by methionyl-tRNA formyltransferase: fmt (CSE_08540).
Adenylyl sulfate <=> P1,P4-Bis(5'-adenosyl)tetraphosphate. Adenylyl sulfate + ATP <=> Sulfate + P1,P4-Bis(5'-adenosyl)tetraphosphate (R01618, EC 2.7.7.53). Catalysed by ATP adenylyltransferase: CSE_14230.
Adenosine <=> Adenine. Adenosine + Orthophosphate <=> Adenine + alpha-D-Ribose 1-phosphate (R01561, EC 2.4.2.1). Catalysed by purine-nucleoside phosphorylase: punA.
AMP <=> Adenine. AMP + Diphosphate <=> Adenine + 5-Phospho-alpha-D-ribose 1-diphosphate (R00190, EC 2.4.2.7). Catalysed by adenine phosphoribosyltransferase: apt (CSE_03240).
P1,P4-Bis(5'-adenosyl)tetraphosphate <=> ADP. ADP + ATP <=> Orthophosphate + P1,P4-Bis(5'-adenosyl)tetraphosphate (R00126, EC 2.7.7.53). Catalysed by ATP adenylyltransferase: CSE_14230.
dATP <=> dADP. dATP + Pyruvate <=> dADP + Phosphoenolpyruvate (R01138, EC 2.7.1.40). Catalysed by pyruvate kinase: pyk.
dADP <=> dAMP. ATP + dAMP <=> ADP + dADP (R01547, EC 2.7.4.3). Catalysed by adenylate kinase: adk.
dAMP <=> Deoxyadenosine. dAMP + H2O <=> Deoxyadenosine + Orthophosphate (R02088, EC 3.1.3.5). Catalysed by 5'/3'-nucleotidase: surE.
Deoxyadenosine <=> Adenine. Deoxyadenosine + Orthophosphate <=> Adenine + 2-Deoxy-D-ribose 1-phosphate (R02557, EC 2.4.2.1). Catalysed by purine-nucleoside phosphorylase: punA.
dAMP <=> Deoxyadenosine. ATP + Deoxyadenosine <=> ADP + dAMP (R02089, EC 2.7.1.76). Catalysed by deoxyadenosine/deoxycytidine kinase: CSE_07640, CSE_15000.
ATP <=> dATP. ATP + Formate <=> dATP + CO2 + H2O (R11634, EC 1.1.98.6). Catalysed by ribonucleoside-triphosphate reductase (formate): nrdD.
1-(5'-Phosphoribosyl)-5-amino-4-imidazolecarboxamide <=> 5-Amino-4-imidazolecarboxyamide. 1-(5'-Phosphoribosyl)-5-amino-4-imidazolecarboxamide + Diphosphate <=> 5-Amino-4-imidazolecarboxyamide + 5-Phospho-alpha-D-ribose 1-diphosphate (R04378, EC 2.4.2.7). Catalysed by adenine phosphoribosyltransferase: apt.
Hypoxanthine <=> Adenine. Adenine + H2O <=> Hypoxanthine + Ammonia (R01244, EC 3.5.4.2). Catalysed by adenine deaminase: ade (CSE_09030).
Hypoxanthine <=> Deoxyinosine. Deoxyinosine + Orthophosphate <=> Hypoxanthine + 2-Deoxy-D-ribose 1-phosphate (R02748, EC 2.4.2.1). Catalysed by purine-nucleoside phosphorylase: punA.

The pathway described above: Metabolic pathways - Caldisericum exile
KEGG pathway cex01100
